One subsystem of Path2Models BMID000000141121, a genome-scale metabolic model of Klebsiella variicola (strain At-22): 7 reactions and 20 genes.
The model assigns no subsystems; reactions are grouped by the KEGG pathway of their KEGG reaction, so a group may be only a fragment of its pathway. Arrows are two-way because the pipeline did not curate directions.

- H2O + citraconate(2-) ⇌ D-erythro-3-methylmalate(2-) in the intracellular. R03898 (EC 4.2.1.35), encoded by Kvar_4305 or Kvar_4306.
- NADH(2-) + CO(2) + 2-oxobutanoate ⇌ D-erythro-3-methylmalate(2-) + NAD(+) in the intracellular. (2R,3S)-3-methylmalate:NAD+ oxidoreductase (EC 1.1.1.85, 1.1.1.n5), encoded by Kvar_4304.
- H2O + citraconate(2-) ⇌ D-citramalate(2-) in the intracellular. (R)-2-Methylmalate hydro-lyase (EC 4.2.1.35), encoded by Kvar_4305 or Kvar_4306.
- H(+) + 2 pyruvate ⇌ CO(2) + 2-acetyllactate in the intracellular. pyruvate:pyruvate acetaldehydetransferase (decarboxylating) (EC 2.2.1.6, 4.1.3.18), encoded by Kvar_0030 or Kvar_0031 or Kvar_0981 or Kvar_2213 or Kvar_4299 or Kvar_4300 or Kvar_4960 or Kvar_4961 or MetaCyc_GHXG_2257_MONOMER or MetaCyc_GHXG_5062_MONOMER or MetaCyc_GHXG_4373_MONOMER.
- H(+) + 2-acetyllactate ⇌ CO(2) + (R)-acetoin in the intracellular. 2-Acetolactate carboxy-lyase (EC 4.1.1.5), encoded by Kvar_2214 or MetaCyc_GHXG_2258_MONOMER.
- 2 pyruvate ⇌ 4-hydroxy-4-methyl-2-oxoglutarate(2-) in the intracellular. 4-hydroxy-4-methyl-2-oxoglutarate pyruvate-lyase (pyruvate-forming) (EC 4.1.3.17), encoded by Kvar_0051 or MetaCyc_GHXG_50_MONOMER.
- CoA + itaconate(2-) + ATP ⇌ itaconyl-CoA(5-) + ADP + phosphate in the intracellular. Itaconate:CoA ligase (ADP-forming) (EC 6.2.1.5), encoded by Kvar_3635 or Kvar_3636.

Genes: Kvar_4305, Kvar_4306, Kvar_4304, Kvar_0030, Kvar_0031, Kvar_0981, Kvar_2213, Kvar_4299, Kvar_4300, Kvar_4960, Kvar_4961, MetaCyc_GHXG_2257_MONOMER, MetaCyc_GHXG_5062_MONOMER, MetaCyc_GHXG_4373_MONOMER, Kvar_0051, MetaCyc_GHXG_50_MONOMER, Kvar_2214, MetaCyc_GHXG_2258_MONOMER, Kvar_3635, Kvar_3636

Subsystem: C5-Branched dibasic acid metabolism